Biosynthesis of cofactors - Stenotrophomonas sp. WZN-1 (part 2 of 2)
KEGG pathway sten01240
Organism: Stenotrophomonas sp. WZN-1 (Prokaryotes > Bacteria > other Gammaproteobacteria > Stenotrophomonas)
Projected from a reference pathway through KEGG orthologs, so not all of it need apply to this organism.

NAD biosynthesis, tryptophan => quinolinate => NAD (module M00912, partly present):
Step 7: Quinolinate => Nicotinate D-ribonucleotide. Nicotinate D-ribonucleotide + Diphosphate + CO2 <=> Quinolinate + 5-Phospho-alpha-D-ribose 1-diphosphate (R03348, EC 2.4.2.19). Catalysed by nicotinate-nucleotide pyrophosphorylase (carboxylating): nadC (CCR98_07245).
Step 8: Nicotinate D-ribonucleotide => Deamino-NAD+. ATP + Nicotinate D-ribonucleotide <=> Diphosphate + Deamino-NAD+ (R03005, EC 2.7.7.18). Catalysed by nicotinate-nucleotide adenylyltransferase: CCR98_15150.
Step 9: Deamino-NAD+ => NAD+. ATP + Deamino-NAD+ + L-Glutamine + H2O <=> AMP + Diphosphate + NAD+ + L-Glutamate (R00257, EC 6.3.5.1). Catalysed by NAD+ synthase (glutamine-hydrolysing): CCR98_16460.

De novo pyrimidine biosynthesis, glutamine (+ PRPP) => UMP (module M00051, partly present):
Step 1: L-Glutamine => Carbamoyl phosphate. 2 ATP + L-Glutamine + HCO3- + H2O <=> 2 ADP + Orthophosphate + L-Glutamate + Carbamoyl phosphate (R00575, EC 6.3.5.5). Catalysed by carbamoyl-phosphate synthase large subunit: carB (CCR98_09725); carbamoyl-phosphate synthase small subunit: CCR98_09720.
Step 2: Carbamoyl phosphate => N-Carbamoyl-L-aspartate. Carbamoyl phosphate + L-Aspartate <=> Orthophosphate + N-Carbamoyl-L-aspartate (R01397, EC 2.1.3.2). Catalysed by aspartate carbamoyltransferase catalytic subunit: CCR98_05080.
Step 3: N-Carbamoyl-L-aspartate => (S)-Dihydroorotate. (S)-Dihydroorotate + H2O <=> N-Carbamoyl-L-aspartate (R01993, EC 3.5.2.3). Catalysed by dihydroorotase: CCR98_14205.
Step 4: (S)-Dihydroorotate => Orotate. (S)-Dihydroorotate + Quinone <=> Orotate + Hydroquinone (R01868, EC 1.3.5.2). Catalysed by dihydroorotate dehydrogenase: CCR98_09290.
Step 5: Orotate + 5-Phospho-alpha-D-ribose 1-diphosphate => Orotidine 5'-phosphate. Orotidine 5'-phosphate + Diphosphate <=> Orotate + 5-Phospho-alpha-D-ribose 1-diphosphate (R01870, EC 2.4.2.10). Catalysed by orotate phosphoribosyltransferase: CCR98_01680.
Step 6: Orotidine 5'-phosphate => UMP. Orotidine 5'-phosphate <=> UMP + CO2 (R00965, EC 4.1.1.23). Catalysed by orotidine-5'-phosphate decarboxylase: pyrF (CCR98_00250).

Ubiquinone biosynthesis, prokaryotes, chorismate (+ polyprenyl-PP) => ubiquinol (module M00117, partly present):
Step 1: Chorismate <=> 4-Hydroxybenzoate. Reaction R01302. No gene is listed for this step.
Step 2: 4-Hydroxybenzoate + all-trans-Polyprenyl diphosphate => 4-Hydroxy-3-polyprenylbenzoate. all-trans-Polyprenyl diphosphate + 4-Hydroxybenzoate <=> 4-Hydroxy-3-polyprenylbenzoate + Diphosphate (R05000, EC 2.5.1.39). Catalysed by 4-hydroxybenzoate polyprenyltransferase: CCR98_19610.
Step 3: 4-Hydroxy-3-polyprenylbenzoate => 2-Polyprenylphenol. Reaction R04985. No gene is listed for this step.
Step 4: 2-Polyprenylphenol => 2-Polyprenyl-6-hydroxyphenol. Reaction R08768. No gene is listed for this step.
Step 5: 2-Polyprenyl-6-hydroxyphenol => 2-Polyprenyl-6-methoxyphenol. 2-Polyprenyl-6-hydroxyphenol + S-Adenosyl-L-methionine <=> 2-Polyprenyl-6-methoxyphenol + S-Adenosyl-L-homocysteine (R08769, EC 2.1.1.222). Catalysed by 2-polyprenyl-6-hydroxyphenyl methylase / 3-demethylubiquinone-9 3-methyltransferase: CCR98_14225.
Step 6: 2-Polyprenyl-6-methoxyphenol => 2-Methoxy-6-all-trans-polyprenyl-1,4-benzoquinol. 2-Polyprenyl-6-methoxyphenol + Oxygen <=> 2-Methoxy-6-all-trans-polyprenyl-1,4-benzoquinol + H2O (R12658, EC 1.14.13.-). Catalysed by 2-octaprenyl-6-methoxyphenol hydroxylase: CCR98_03700.
Step 7: 2-Methoxy-6-all-trans-polyprenyl-1,4-benzoquinol => 5-Methoxy-2-methyl-3-(all-trans-polyprenyl)benzene-1,4-diol. S-Adenosyl-L-methionine + 2-Methoxy-6-all-trans-polyprenyl-1,4-benzoquinol <=> S-Adenosyl-L-homocysteine + 5-Methoxy-2-methyl-3-(all-trans-polyprenyl)benzene-1,4-diol (R09737, EC 2.1.1.201). Catalysed by demethylmenaquinone methyltransferase / 2-methoxy-6-polyprenyl-1,4-benzoquinol methylase: CCR98_17965.
Step 8: 5-Methoxy-2-methyl-3-(all-trans-polyprenyl)benzene-1,4-diol => 3-Demethylubiquinol. 5-Methoxy-2-methyl-3-(all-trans-polyprenyl)benzene-1,4-diol + Reduced acceptor + Oxygen <=> 3-Demethylubiquinol + Acceptor + H2O (R12067, EC 1.14.99.60). Catalysed by 3-demethoxyubiquinol 3-hydroxylase: CCR98_03705; 3-demethoxyubiquinol 3-hydroxylase: CCR98_19110.
Step 9: 3-Demethylubiquinol => Ubiquinol. S-Adenosyl-L-methionine + 3-Demethylubiquinol <=> S-Adenosyl-L-homocysteine + Ubiquinol (R12657, EC 2.1.1.64). Catalysed by 2-polyprenyl-6-hydroxyphenyl methylase / 3-demethylubiquinone-9 3-methyltransferase: CCR98_14225.

Thiamine biosynthesis, prokaryotes, AIR (+ DXP/tyrosine) => TMP/TPP (module M00127, partly present):
Step 1: Sulfur-carrier protein => Adenylyl-[sulfur-carrier protein]. Reaction R07459. No gene is listed for this step.
Step 2: Adenylyl-[sulfur-carrier protein] => Thiocarboxy-[sulfur-carrier protein]. Reaction R07461. No gene is listed for this step.
Step 3: New starting compound: L-Tyrosine => Iminoglycine. Reaction R10246. No gene is listed for this step.
Step 4: 1-Deoxy-D-xylulose 5-phosphate + Iminoglycine + Thiocarboxy-[sulfur-carrier protein] => 2-[(2R,5Z)-2-Carboxy-4-methylthiazol-5(2H)-ylidene]ethyl phosphate. 1-Deoxy-D-xylulose 5-phosphate + Iminoglycine + Thiocarboxy-[sulfur-carrier protein] <=> 2-[(2R,5Z)-2-Carboxy-4-methylthiazol-5(2H)-ylidene]ethyl phosphate + Sulfur-carrier protein + 2 H2O (R10247, EC 2.8.1.10). Catalysed by thiazole synthase: CCR98_16605.
Step 5: 2-[(2R,5Z)-2-Carboxy-4-methylthiazol-5(2H)-ylidene]ethyl phosphate => 2-(2-Carboxy-4-methylthiazol-5-yl)ethyl phosphate. Reaction R09977. No gene is listed for this step.
Step 6: New starting compound: Aminoimidazole ribotide => 4-Amino-2-methyl-5-(phosphooxymethyl)pyrimidine. Aminoimidazole ribotide + S-Adenosyl-L-methionine <=> 4-Amino-2-methyl-5-(phosphooxymethyl)pyrimidine + 5'-Deoxyadenosine + L-Methionine + Formate + CO (R03472, EC 4.1.99.17). Catalysed by phosphomethylpyrimidine synthase: CCR98_17280.
Step 7: 4-Amino-2-methyl-5-(phosphooxymethyl)pyrimidine => 4-Amino-5-hydroxymethyl-2-methylpyrimidine diphosphate. ATP + 4-Amino-2-methyl-5-(phosphooxymethyl)pyrimidine <=> ADP + 4-Amino-5-hydroxymethyl-2-methylpyrimidine diphosphate (R04509, EC 2.7.4.7). Catalysed by hydroxymethylpyrimidine/phosphomethylpyrimidine kinase: thiD (CCR98_08245).
Step 8: 4-Amino-5-hydroxymethyl-2-methylpyrimidine diphosphate + 2-(2-Carboxy-4-methylthiazol-5-yl)ethyl phosphate => Thiamin monophosphate. 4-Amino-5-hydroxymethyl-2-methylpyrimidine diphosphate + 2-(2-Carboxy-4-methylthiazol-5-yl)ethyl phosphate <=> Thiamin monophosphate + Diphosphate + CO2 (R10712, EC 2.5.1.3). Catalysed by thiamine-phosphate pyrophosphorylase: CCR98_17080.
Step 9: Thiamin monophosphate => Thiamin diphosphate. ATP + Thiamin monophosphate <=> ADP + Thiamin diphosphate (R00617, EC 2.7.4.16). Catalysed by thiamine-monophosphate kinase: thiL (CCR98_03240).

Pyridoxal phosphate biosynthesis, erythrose-4P => pyridoxal-P (module M00124, partly present):
Step 1: D-Erythrose 4-phosphate <=> 4-Phospho-D-erythronate. Reaction R01825. No gene is listed for this step.
Step 2: 4-Phospho-D-erythronate <=> 2-Oxo-3-hydroxy-4-phosphobutanoate. Reaction R04210. No gene is listed for this step.
Step 3: 2-Oxo-3-hydroxy-4-phosphobutanoate <=> O-Phospho-4-hydroxy-L-threonine. O-Phospho-4-hydroxy-L-threonine + 2-Oxoglutarate <=> 2-Oxo-3-hydroxy-4-phosphobutanoate + L-Glutamate (R05085, EC 2.6.1.52). Catalysed by phosphoserine aminotransferase: CCR98_13195.
Step 4: O-Phospho-4-hydroxy-L-threonine => 2-Amino-3-oxo-4-phosphonooxybutyrate. O-Phospho-4-hydroxy-L-threonine + NAD+ <=> 2-Amino-3-oxo-4-phosphonooxybutyrate + NADH + H+ (R05681, EC 1.1.1.262). Catalysed by 4-hydroxythreonine-4-phosphate dehydrogenase: pdxA (CCR98_03670).
Step 5: 2-Amino-3-oxo-4-phosphonooxybutyrate => 3-Amino-2-oxopropyl phosphate. 2-Amino-3-oxo-4-phosphonooxybutyrate <=> 3-Amino-2-oxopropyl phosphate + CO2 (R07406, EC 1.1.1.262). Catalysed by 4-hydroxythreonine-4-phosphate dehydrogenase: pdxA.
Step 6: 3-Amino-2-oxopropyl phosphate => Pyridoxine phosphate. 3-Amino-2-oxopropyl phosphate + 1-Deoxy-D-xylulose 5-phosphate <=> Pyridoxine phosphate + Orthophosphate + 2 H2O (R05838, EC 2.6.99.2). Catalysed by pyridoxine 5-phosphate synthase: CCR98_00070.
Step 7: Pyridoxine phosphate => Pyridoxal phosphate. Pyridoxine phosphate + Oxygen <=> Hydrogen peroxide + Pyridoxal phosphate (R00278, EC 1.4.3.5). Catalysed by pyridoxamine 5'-phosphate oxidase: pdxH (CCR98_15780).

Molybdenum cofactor biosynthesis, GTP => molybdenum cofactor (module M00880, partly present):
Step 1: GTP => (8S)-3',8-Cyclo-7,8-dihydroguanosine 5'-triphosphate. GTP + S-Adenosyl-L-methionine + Reduced acceptor <=> (8S)-3',8-Cyclo-7,8-dihydroguanosine 5'-triphosphate + 5'-Deoxyadenosine + L-Methionine + Acceptor (R09394, EC 4.1.99.22). Catalysed by GTP 3',8-cyclase: CCR98_11930.
Step 2: (8S)-3',8-Cyclo-7,8-dihydroguanosine 5'-triphosphate => Precursor Z. (8S)-3',8-Cyclo-7,8-dihydroguanosine 5'-triphosphate + H2O <=> Precursor Z + Diphosphate (R11372, EC 4.6.1.17). Catalysed by cyclic pyranopterin monophosphate synthase: CCR98_11925.
Step 3: Precursor Z => Molybdopterin. Precursor Z + 2 Thiocarboxy-[sulfur-carrier protein] <=> Molybdopterin + 2 Sulfur-carrier protein (R09395, EC 2.8.1.12). Catalysed by molybdopterin synthase catalytic subunit: CCR98_11910.
Step 4: Molybdopterin => Adenylated molybdopterin. Reaction R09726. No gene is listed for this step.
Step 5: Adenylated molybdopterin => Molybdoenzyme molybdenum cofactor. Adenylated molybdopterin + Molybdate <=> Molybdoenzyme molybdenum cofactor + AMP + H2O (R09735, EC 2.10.1.1). Catalysed by molybdopterin molybdotransferase: CCR98_11920.

C1-unit interconversion, prokaryotes (module M00140, partly present):
Step 1: Tetrahydrofolate => 5,10-Methylenetetrahydrofolate. 5,10-Methylenetetrahydrofolate + Glycine + H2O <=> Tetrahydrofolate + L-Serine (R00945, EC 2.1.2.1). Catalysed by glycine hydroxymethyltransferase: glyA (CCR98_03175).
Step 2: 5,10-Methylenetetrahydrofolate <=> 5,10-Methenyltetrahydrofolate. 5,10-Methylenetetrahydrofolate + NADP+ <=> 5,10-Methenyltetrahydrofolate + NADPH (R01220, EC 1.5.1.5). Catalysed by methylenetetrahydrofolate dehydrogenase (NADP+) / methenyltetrahydrofolate cyclohydrolase: CCR98_09050.
Step 3: 5,10-Methenyltetrahydrofolate <=> 10-Formyltetrahydrofolate. 5,10-Methenyltetrahydrofolate + H2O <=> 10-Formyltetrahydrofolate + H+ (R01655, EC 3.5.4.9). Catalysed by methylenetetrahydrofolate dehydrogenase (NADP+) / methenyltetrahydrofolate cyclohydrolase: CCR98_09050.
Step 4: 10-Formyltetrahydrofolate => Tetrahydrofolate. Reaction R00943. No gene is listed for this step.

Further reactions:
- Uroporphyrinogen III => Precorrin 2. 2 S-Adenosyl-L-methionine + Uroporphyrinogen III <=> 2 S-Adenosyl-L-homocysteine + Precorrin 2 (R03194, EC 2.1.1.107). Catalysed by uroporphyrin-III C-methyltransferase: CCR98_00695.
- 1,4-Dihydroxy-2-naphthoyl-CoA => 1,4-Dihydroxy-2-naphthoate. 1,4-Dihydroxy-2-naphthoyl-CoA + H2O <=> 1,4-Dihydroxy-2-naphthoate + CoA (R07262, EC 3.1.2.28). Catalysed by 1,4-dihydroxy-2-naphthoyl-CoA hydrolase: CCR98_00480.
- Hydrogenobyrinate a,c diamide => Cob(II)yrinate a,c diamide. Hydrogenobyrinate a,c diamide + Cobalt ion + ATP + H2O <=> Cob(II)yrinate a,c diamide + Orthophosphate + ADP + H+ (R05227, EC 6.6.1.2). Catalysed by cobaltochelatase CobN: CCR98_11650.
- Demethylmenaquinol => Menaquinol. Demethylmenaquinol + S-Adenosyl-L-methionine <=> Menaquinol + S-Adenosyl-L-homocysteine (R09736, EC 2.1.1.163). Catalysed by demethylmenaquinone methyltransferase / 2-methoxy-6-polyprenyl-1,4-benzoquinol methylase: CCR98_17965.
- Cob(II)yrinate a,c diamide => Adenosyl cobyrinate a,c diamide. 2 ATP + 2 Cob(II)yrinate a,c diamide + [Reduced NADPH---hemoprotein reductase] <=> 2 Triphosphate + 2 Adenosyl cobyrinate a,c diamide + [Oxidized NADPH---hemoprotein reductase] (R12184, EC 2.5.1.17). Catalysed by cob(I)alamin adenosyltransferase: CCR98_03690.
- N1-(5-Phospho-alpha-D-ribosyl)-5,6-dimethylbenzimidazole => alpha-Ribazole. N1-(5-Phospho-alpha-D-ribosyl)-5,6-dimethylbenzimidazole + H2O <=> alpha-Ribazole + Orthophosphate (R04594, EC 3.1.3.73). Catalysed by alpha-ribazole phosphatase: CCR98_02645.
- Coproporphyrin III => Fe-coproporphyrin III. Fe-coproporphyrin III + 2 H+ <=> Coproporphyrin III + Fe2+ (R11329, EC 4.99.1.9). Catalysed by protoporphyrin/coproporphyrin ferrochelatase: CCR98_20675.
- D-Glucose 1-phosphate => UDP-glucose. UTP + D-Glucose 1-phosphate <=> Diphosphate + UDP-glucose (R00289, EC 2.7.7.9). Catalysed by UTP--glucose-1-phosphate uridylyltransferase: galU (CCR98_08970).
- UDP-glucose => UDP-glucuronate. UDP-glucose + H2O + 2 NAD+ <=> UDP-glucuronate + 2 NADH + 2 H+ (R00286, EC 1.1.1.22). Catalysed by UDPglucose 6-dehydrogenase: CCR98_13600.
- Thiamin monophosphate => Thiamine. Thiamin monophosphate + H2O <=> Thiamine + Orthophosphate (R02135, EC 3.1.3.1). Catalysed by alkaline phosphatase: CCR98_15050, CCR98_18740.
- 8-Amino-7-(carboxyamino)nonanoate => Dethiobiotin. 8-Amino-7-(carboxyamino)nonanoate + ATP <=> Dethiobiotin + ADP + Orthophosphate (R12934, EC 6.3.3.3). Catalysed by dethiobiotin synthetase: bioD.
- Phylloquinone => Phylloquinol. Phylloquinone + NADH + H+ <=> Phylloquinol + NAD+ (R03816, EC 1.6.5.2). Catalysed by NAD(P)H dehydrogenase (quinone): CCR98_09700, CCR98_12905, CCR98_18755; NAD(P)H dehydrogenase (quinone): wrbA (CCR98_03885).
- Heme => Heme O. Heme + H2O + trans,trans-Farnesyl diphosphate <=> Heme O + Diphosphate (R07411, EC 2.5.1.141). Catalysed by heme o synthase: CCR98_01865.
- GTP => 7,8-Dihydroneopterin 3'-triphosphate. GTP + H2O <=> 7,8-Dihydroneopterin 3'-triphosphate + Formate (R00424, EC 3.5.4.16). Catalysed by GTP cyclohydrolase IA: folE.
- 7,8-Dihydroneopterin 3'-triphosphate => 6-Pyruvoyltetrahydropterin. 7,8-Dihydroneopterin 3'-triphosphate <=> 6-Pyruvoyltetrahydropterin + Triphosphate (R04286, EC 4.2.3.12). Catalysed by 6-pyruvoyltetrahydropterin/6-carboxytetrahydropterin synthase: queD (CCR98_02715).
- 4-Methyl-5-(2-phosphooxyethyl)thiazole + 4-Amino-5-hydroxymethyl-2-methylpyrimidine diphosphate => Thiamin monophosphate. 4-Amino-5-hydroxymethyl-2-methylpyrimidine diphosphate + 4-Methyl-5-(2-phosphooxyethyl)thiazole <=> Diphosphate + Thiamin monophosphate (R03223, EC 2.5.1.3). Catalysed by thiamine-phosphate pyrophosphorylase: CCR98_17080.
- Menaquinone => Menaquinol. Menaquinone + H+ + NADH <=> Menaquinol + NAD+ (R02964, EC 1.6.5.2). Catalysed by NAD(P)H dehydrogenase (quinone): CCR98_09700, CCR98_12905, CCR98_18755; NAD(P)H dehydrogenase (quinone): wrbA.
- NAD+ => NADP+. ATP + NAD+ <=> ADP + NADP+ (R00104, EC 2.7.1.23). Catalysed by NAD+ kinase: CCR98_13520.
- Dihydrofolate <=> Folate. Dihydrofolate + NAD+ <=> Folate + NADH + H+ (R02235, EC 1.5.1.3). Catalysed by dihydrofolate reductase: CCR98_03645.
- Folate => Tetrahydrofolate. Tetrahydrofolate + 2 NAD+ <=> Folate + 2 NADH + 2 H+ (R00937, EC 1.5.1.3). Catalysed by dihydrofolate reductase: CCR98_03645.
- Tetrahydrofolate <=> THF-L-glutamate. ATP + Tetrahydrofolate + L-Glutamate <=> ADP + Orthophosphate + THF-L-glutamate (R00942, EC 6.3.2.17). Catalysed by dihydrofolate synthase / folylpolyglutamate synthase: CCR98_04365.
- Folate => Tetrahydrofolate. Tetrahydrofolate + 2 NADP+ <=> Folate + 2 NADPH + 2 H+ (R00940, EC 1.5.1.3). Catalysed by dihydrofolate reductase: CCR98_03645.
- Dihydrofolate <=> Folate. Dihydrofolate + NADP+ <=> Folate + NADPH + H+ (R02236, EC 1.5.1.3). Catalysed by dihydrofolate reductase: CCR98_03645.
- UDP-glucuronate <=> UDP-D-galacturonate (R01385, EC 5.1.3.6). Catalysed by UDP-glucuronate 4-epimerase: CCR98_20525.
- 4-Amino-5-hydroxymethyl-2-methylpyrimidine => 4-Amino-2-methyl-5-(phosphooxymethyl)pyrimidine. ATP + 4-Amino-5-hydroxymethyl-2-methylpyrimidine <=> ADP + 4-Amino-2-methyl-5-(phosphooxymethyl)pyrimidine (R03471, EC 2.7.1.49). Catalysed by hydroxymethylpyrimidine/phosphomethylpyrimidine kinase: thiD.
- Enzyme N6-(dihydrolipoyl)lysine <=> Enzyme N6-(lipoyl)lysine. Enzyme N6-(dihydrolipoyl)lysine + NAD+ <=> Enzyme N6-(lipoyl)lysine + NADH + H+ (R07618, EC 1.8.1.4). Catalysed by dihydrolipoyl dehydrogenase: lpdA (CCR98_13680), lpdA (CCR98_18265).
- Pyridoxal <=> Pyridoxal phosphate. ATP + Pyridoxal <=> ADP + Pyridoxal phosphate (R00174, EC 2.7.1.35). Catalysed by pyridoxine kinase: CCR98_08730.
- L-Methionine => S-Adenosyl-L-methionine. Orthophosphate + Diphosphate + S-Adenosyl-L-methionine <=> ATP + L-Methionine + H2O (R00177, EC 2.5.1.6). Catalysed by S-adenosylmethionine synthetase: CCR98_03490.
- Nicotinamide => Nicotinate. Nicotinamide + H2O <=> Nicotinate + Ammonia (R01268, EC 3.5.1.19). Catalysed by nicotinamidase/pyrazinamidase: CCR98_01140.
- Nicotinate => Nicotinate D-ribonucleotide. Nicotinate D-ribonucleotide + Diphosphate + ADP + Orthophosphate <=> Nicotinate + 5-Phospho-alpha-D-ribose 1-diphosphate + ATP + H2O + H+ (R01724, EC 6.3.4.21). Catalysed by nicotinate phosphoribosyltransferase: pncB (CCR98_03105).
- Cob(I)alamin => Cobamide coenzyme. ATP + Cob(I)alamin <=> Triphosphate + Cobamide coenzyme (R01492, EC 2.5.1.17). Catalysed by cob(I)alamin adenosyltransferase: CCR98_03690.
- Biopterin => Tetrahydrobiopterin. Tetrahydrobiopterin + 2 NADP+ <=> Biopterin + 2 NADPH + 2 H+ (R01812, EC 1.5.1.33). Catalysed by pteridine reductase: CCR98_17815.
- Pyridoxine <=> Pyridoxine phosphate. ATP + Pyridoxine <=> ADP + Pyridoxine phosphate (R01909, EC 2.7.1.35). Catalysed by pyridoxine kinase: CCR98_08730.
- 3-(4-Hydroxyphenyl)pyruvate => Homogentisate. 3-(4-Hydroxyphenyl)pyruvate + Oxygen <=> Homogentisate + CO2 (R02521, EC 1.13.11.27). Catalysed by 4-hydroxyphenylpyruvate dioxygenase: hppD (CCR98_19245).
- L-Cysteine => [Enzyme]-S-sulfanylcysteine. [Enzyme]-cysteine + L-Cysteine <=> [Enzyme]-S-sulfanylcysteine + L-Alanine (R07460, EC 2.8.1.7). Catalysed by cysteine desulfurase: CCR98_02140.
- Biopterin => 7,8-Dihydrobiopterin. 7,8-Dihydrobiopterin + NADP+ <=> Biopterin + NADPH + H+ (R12644, EC 1.5.1.33). Catalysed by pteridine reductase: CCR98_17815.
- 7,8-Dihydrobiopterin => Tetrahydrobiopterin. Tetrahydrobiopterin + NADP+ <=> 7,8-Dihydrobiopterin + NADPH + H+ (R11765, EC 1.5.1.3, 1.5.1.33). Catalysed by dihydrofolate reductase: CCR98_03645; pteridine reductase: CCR98_17815.
- THF-polyglutamate <=> THF-polyglutamate. ATP + THF-polyglutamate(n) + L-Glutamate <=> ADP + Orthophosphate + THF-polyglutamate(n+1) (R04241, EC 6.3.2.17). Catalysed by dihydrofolate synthase / folylpolyglutamate synthase: CCR98_04365.

Modules complete in this genome:
- Riboflavin biosynthesis, plants and bacteria, GTP => riboflavin/FMN/FAD (M00125)
- Tetrahydrofolate biosynthesis, GTP => THF (M00126)
- Adenine ribonucleotide biosynthesis, IMP => ADP,ATP (M00049)
- Pyrimidine ribonucleotide biosynthesis, UMP => UDP/UTP,CDP/CTP (M00052)
- Glutathione biosynthesis, glutamate => glutathione (M00118)
- Pantothenate biosynthesis, valine/L-aspartate => pantothenate (M00119)
- Coenzyme A biosynthesis, pantothenate => CoA (M00120)
- Heme biosynthesis, plants and bacteria, glutamate => heme (M00121)
- Biotin biosynthesis, pimeloyl-ACP/CoA => biotin (M00123)
- Lipoic acid biosynthesis, plants and bacteria, octanoyl-ACP => dihydrolipoyl-E2/H (M00881)
